Pathway: Thiamine metabolism - Methylocystis sp. SB2
KEGG pathway mesz00730
Organism: Methylocystis sp. SB2 (Prokaryotes > Bacteria > Alphaproteobacteria > Methylocystis)
Genes are placed on KEGG's reference pathway by orthology. The organism may not use every step.
Only part of this genome's gene assignments is listed here.
Class: Metabolism > Metabolism of cofactors and vitamins

[Thiamine biosynthesis, archaea, AIR (+ NAD+) => TMP/TPP (module M00896, partly present)]
(1) Glycine + NAD+ => ADP-5-ethyl-4-methylthiazole-2-carboxylate. Reaction R12026.
(2) ADP-5-ethyl-4-methylthiazole-2-carboxylate => 2-(2-Carboxy-4-methylthiazol-5-yl)ethyl phosphate. Reaction R10711.
(3) New starting compound: Aminoimidazole ribotide => 4-Amino-2-methyl-5-(phosphooxymethyl)pyrimidine. Aminoimidazole ribotide + S-Adenosyl-L-methionine <=> 4-Amino-2-methyl-5-(phosphooxymethyl)pyrimidine + 5'-Deoxyadenosine + L-Methionine + Formate + CO (R03472, EC 4.1.99.17). Catalysed by phosphomethylpyrimidine synthase: thiC (LNB28_01305).
(4) 4-Amino-2-methyl-5-(phosphooxymethyl)pyrimidine => 4-Amino-5-hydroxymethyl-2-methylpyrimidine diphosphate. ATP + 4-Amino-2-methyl-5-(phosphooxymethyl)pyrimidine <=> ADP + 4-Amino-5-hydroxymethyl-2-methylpyrimidine diphosphate (R04509, EC 2.7.4.7). Catalysed by hydroxymethylpyrimidine/phosphomethylpyrimidine kinase: thiD (LNB28_16645).
(5) 4-Amino-5-hydroxymethyl-2-methylpyrimidine diphosphate + 2-(2-Carboxy-4-methylthiazol-5-yl)ethyl phosphate => Thiamin monophosphate. Reaction R10712.
(6) Thiamin monophosphate => Thiamin diphosphate. ATP + Thiamin monophosphate <=> ADP + Thiamin diphosphate (R00617, EC 2.7.4.16). Catalysed by thiamine-monophosphate kinase: thiL (LNB28_02010).

[Further reactions]
* 4-Amino-5-hydroxymethyl-2-methylpyrimidine => 4-Amino-2-methyl-5-(phosphooxymethyl)pyrimidine. ATP + 4-Amino-5-hydroxymethyl-2-methylpyrimidine <=> ADP + 4-Amino-2-methyl-5-(phosphooxymethyl)pyrimidine (R03471, EC 2.7.1.49). Catalysed by hydroxymethylpyrimidine/phosphomethylpyrimidine kinase: thiD.
* D-Glyceraldehyde 3-phosphate + Pyruvate => 1-Deoxy-D-xylulose 5-phosphate. Pyruvate + D-Glyceraldehyde 3-phosphate <=> 1-Deoxy-D-xylulose 5-phosphate + CO2 (R05636, EC 2.2.1.7). Catalysed by 1-deoxy-D-xylulose-5-phosphate synthase: dxs (LNB28_10740).
